One subsystem of Staphylococcus aureus subsp. aureus Mu50 (ModelSEED/ProjectNotebooks), a genome-scale metabolic model of Staphylococcus aureus subsp. aureus Mu50: 3 reactions and 2 genes.
The model file names no subsystems; reactions are grouped by the subsystem or pathway that their identifiers have in BiGG, VMH, KEGG or MetaCyc, so a group may be only a fragment of its pathway.

reaction | equation | compartment | EC | gene rule | PMID
ammonium-hydroxide:NADP+ oxidoreductase | 5 H+ + Nitrite + 3 NADH => 3 NAD + NH3 + 2 H2O | cytosol | 1.6.6.-, 1.7.1.15, 1.7.1.4 | peg_2400 and peg_2399 | -
ammonium-hydroxide:NAD(P)+ oxidoreductase | 3 NADPH + 5 H+ + Nitrite => 3 NADP + NH3 + 2 H2O | cytosol | 1.7.1.4 | peg_2400 and peg_2399 | -
carbamate hydro-lyase | Carbamate + 2 H+ <=> CO2 + NH3 | cytosol | 3.5.1.110, 4.2.1.104 | none (spontaneous) | -

Genes: peg_2400, peg_2399

Subsystem: Nitrogen metabolism